One subsystem of SRR9275386.asm1 (Gibbons-Lab/2021_microbiome_course_data), a genome-scale metabolic model of an organism or community that the file does not name: 33 reactions and 23 genes.
The model file names no subsystems; reactions are grouped by the subsystem or pathway that their identifiers have in BiGG, VMH, KEGG or MetaCyc, so a group may be only a fragment of its pathway.

reaction | equation | compartment | EC | gene rule | PMID
2-Acetolactate methylmutase | (S)-2-Acetolactate -> 2-Oxo-3-hydroxyisovalerate | cytosol | - | k141_121_19 | -
(R)-2,3-Dihydroxy-3-methylbutanoate:NADP+ oxidoreductase | (R)-2,3-Dihydroxy-3-methylbutanoate + NADP+ <-> 2-Oxo-3-hydroxyisovalerate + H+ + NADPH | cytosol | - | k141_121_19 | -
2 methylbutanal dehydrogenase acid forming | 2 methylbutyraldehyde + H2O + NAD+ <-> 2 methyl butanoic acid + 2 H+ + NADH | cytosol | - | - | -
Acetolactate synthase | (S)-2-Acetolactate + Thiamine diphosphate <-> Hydroxy ethyl Thiamin diphosphate + Pyruvate | cytosol | 2.2.1.6 | k141_121_22 | -
O3-Acetyl-L-serine acetate-lyase (adding hydrogen sulfide) | O-Acetyl-L-serine + Reduced thioredoxin + Thiosulfate -> Acetate + L-Cysteine + Sulfite + Oxidized thioredoxin + H+ | cytosol | - | k141_182_41 | -
Aspartate transaminase | 2-Oxoglutarate + L-Cysteine -> L-Glutamate + Mercaptopyruvate | cytosol | - | k141_62_1 | -
L-alanine dehydrogenase | L-Alanine + H2O + NAD+ -> H+ + NADH + Ammonium + Pyruvate | cytosol | 1.4.1.1 | k141_28_57 | -
Aspartate-semialdehyde dehydrogenase | 4-Phospho-L-aspartate + NADPH + H+ <-> L-Aspartate 4-semialdehyde + NADP+ + Phosphate | cytosol | - | k141_17_34 | -
Carboxyspermidine dehydrogenase | L-Aspartate 4-semialdehyde + H+ + NADPH + Putrescine -> Carboxyspermidine + H2O + NADP+ | cytosol | 1.5.1.43 | k141_141_49 | -
Carboxynorspermidine decarboxylase | Carboxyspermidine + H+ -> CO2 + Spermidine | cytosol | 4.1.1.96 | k141_241_11 | -
Carbamoyl-phosphate synthase (glutamine-hydrolysing) | 2 ATP + L-Glutamine + H2O + Bicarbonate -> 2 ADP + Carbamoyl phosphate + L-Glutamate + 2 H+ + Phosphate | cytosol | - | k141_43_14 and k141_43_15 | -
Chorismate synthase | 5-O-(1-Carboxyvinyl)-3-phosphoshikimate -> Chorismate + Phosphate | cytosol | - | k141_121_41 | -
Cystathionine gamma-lyase | O-Acetyl-L-serine + L-Homocysteine -> Acetate + L-Cystathionine + H+ | cytosol | - | k141_206_10 | -
Homocitrate synthase | Acetyl-CoA + 2-Oxoglutarate + H2O + 2 H+ -> CoA + 2 Hydroxybutane 1 2 4 tricarboxylate C7H7O7 | cytosol | - | k141_61_3 or k141_61_6 | -
3-isopropylmalate dehydrogenase | 3-Carboxy-2-hydroxy-4-methylpentanoate + NAD+ -> (2S)-2-isopropyl-3-oxosuccinate + H+ + NADH | cytosol | - | k141_61_7 | -
(2S)-2-isopropyl-3-oxosuccinate decarboxylation (spontaneous) | (2S)-2-isopropyl-3-oxosuccinate + H+ -> 4-Methyl-2-oxopentanoate + CO2 | cytosol | - | - | -
L-Aspartate 2-oxoglutarate aminotransferase | L-Arogenate + Oxaloacetate <-> L-Aspartate + Prephenate + H+ | cytosol | - | k141_76_13 | -
Argininosuccinate synthase, reversible | L-Aspartate + ATP + L-Citrulline -> AMP + N(omega)-(L-Arginino)succinate + Diphosphate + H+ | cytosol | - | k141_245_21 | -
LL-diaminopimelate aminotransferase | LL-2,6-Diaminoheptanedioate + 2-Oxoglutarate -> L-Glutamate + H2O + H+ + 2,3,4,5-Tetrahydrodipicolinate | cytosol | 2.6.1.83 | k141_43_7 | -
L-Histidinol NAD oxidoreductase | L-Histidinol + NAD+ -> H+ + L-Histidinal + NADH | cytosol | - | k141_141_66 | -
L-Histidinal NAD oxidoreductase | H2O + L-Histidinal + NAD+ -> 2 H+ + L-Histidine + NADH | cytosol | - | k141_141_66 | -
Phosphoribosyl-ATP pyrophosphatase | H2O + 1-(5-Phosphoribosyl)-ATP -> Diphosphate + 1-(5-Phosphoribosyl)-AMP + H+ | cytosol | - | k141_250_71 | -
Proline oxidase (L-proline, NADP) | NADP+ + L-Proline -> 1-Pyrroline-5-carboxylate + 2 H+ + NADPH | cytosol | 1.5.1.2 | k141_183_59 | -
2 oxobutanoyl coa phosphotransacetylation | 2-Methylbutanoyl-CoA + Phosphate -> 2 methylbutanoyl p + CoA | cytosol | - | k141_6_8 | -
2 methylbutanoyl p acyl kinase | 2 methylbutanoyl p + ADP -> 2 methyl butanoic acid + ATP | cytosol | - | k141_6_7 | -
Isovaleryl coa phosphotransacetylation | Isovaleryl-CoA + Phosphate -> CoA + Isovaleryl phosphate | cytosol | - | k141_6_8 | -
Isovaleryl p acyl kinase | ADP + Isovaleryl phosphate -> 3 methylbutanoic acid + ATP | cytosol | - | k141_6_7 | -
Isobutyryl phosphotransacetylase | Isobutyryl-CoA + Phosphate -> CoA + Isobutyryl phosphate | cytosol | - | k141_6_8 | -
Isobutyryl p acyl kinase | ADP + Isobutyryl phosphate -> 2 methylpropanoic acid + ATP | cytosol | - | k141_6_7 | -
2 methylpropanoic acid transport H symport | 2 methylpropanoic acid [cytosol] + H+ [cytosol] <-> 2 methylpropanoic acid [extracellular space] + H+ [extracellular space] | several | - | - | -
Phospho-threonine phosphatase | H2O + L-Threonine O-3-phosphate <-> Phosphate + L-Threonine | cytosol | - | - | -
PUTA3 | L-Glutamate 5-semialdehyde + H2O + NAD+ -> L-Glutamate + 2 H+ + NADH | cytosol | 1.2.1.88, 1.5.1.12 | k141_183_59 | -
Phosphoserine:homoserine phosphotransferase | L-Homoserine + O-Phospho-L-serine -> O-Phospho-L-homoserine + L-Serine | cytosol | - | - | -

Subsystem: Amino Acid Metabolism